A KEGG organism pathway
Organism: Enterobacteriaceae bacterium ENNIH2 (Prokaryotes > Bacteria > Enterobacteria > unclassified Enterobacteriaceae)
Genes are placed on KEGG's reference pathway by orthology. The organism may not use every step.
Only part of this genome's gene assignments is listed here.

Genes
  groL (C2U52_05090): chaperonin GroEL [K04077; EC 5.6.1.7]
  C2U52_05845: molecular chaperone HtpG [K04079]
  C2U52_30405: molecular chaperone HtpG [K04079]
  C2U52_24350: gamma-glutamylcyclotransferase [K07232; EC 4.3.2.7]

This pathway is Integrated stress response (ISR) signaling pathway - Enterobacteriaceae bacterium ENNIH2.
KEGG pathway ebc04156
Class: Cellular Processes > Cell growth and death
